Alanine and aspartate metabolism in Capnocytophaga ochracea DSM 7271
Subsystem of AGORA 1.03 Capnocytophaga ochracea DSM 7271, a genome-scale metabolic model of Capnocytophaga ochracea DSM 7271. It holds 8 reactions and 10 genes.

reaction | equation | compartment | EC | gene rule | PMID
Alanine dehydrogenase (EC 1.4.1.1) | L-alanine + Water + Nicotinamide adenine dinucleotide <-> proton + Nicotinamide adenine dinucleotide - reduced + Ammonium + pyruvate | cytosol | - | g.1959.peg.1033 | -
Alanine Racemase | L-alanine <-> D-alanine | cytosol | 5.1.1.1 | 521097.5.peg.34 | -
D-alanine--D-alanine ligase (EC 6.3.2.4) | 2 D-alanine + ATP -> ADP + D-Alanyl-D-alanine + proton + hydrogenphosphate | cytosol | - | unknown gene | -
N-Acetyl-L-Aspartate Amidohydrolase | N-acetyl-L-aspartate(2-) + Water -> acetate + L-aspartate(1-) | cytosol | 3.5.1.14, 3.5.1.15 | g.1959.peg.1955 | -
asparagine synthetase | L-aspartate(1-) + ATP + Ammonium -> AMP + L-asparagine + proton + Diphosphate | cytosol | 6.3.1.1, 6.3.5.4 | 521097.5.peg.1682 | -
L-Asparagine Amidohydrolase / Cyanoamino Acid Metabolism / Nitrogen Metabolism Ec:3.5.1.1 Ec:3.5.1.38 | L-asparagine + Water -> L-aspartate(1-) + Ammonium | cytosol | - | 521097.5.peg.1584 or 521097.5.peg.256 | -
L-aspartase | L-aspartate(1-) -> Fumarate + Ammonium | cytosol | 4.3.1.1 | 521097.5.peg.274 or 521097.5.peg.401 | -
Aspartate Transaminase | 2-Oxoglutarate + L-aspartate(1-) <-> L-glutamate(1-) + Oxaloacetate | cytosol | 2.6.1.1 | 521097.5.peg.1601 or 521097.5.peg.2027 | -